Fructose and mannose metabolism in an organism or community that the file does not name
Subsystem of SRR9219826.asm1 (Gibbons-Lab/2021_microbiome_course_data), a genome-scale metabolic model of an organism or community that the file does not name. It holds 6 reactions and 4 genes.
The model file names no subsystems; reactions are grouped by the subsystem or pathway that their identifiers have in BiGG, VMH, KEGG or MetaCyc, so a group may be only a fragment of its pathway.

1. A6PAG
   ATP + D-Galactose → ADP + D-Galactose 6-phosphate + H+  (cytosol)

2. A6PAG2
   ATP + Beta D-Galactose → ADP + D-Galactose 6-phosphate + H+  (cytosol)

3. ABFPT2
   ATP + Beta-D-fructose → ADP + D-Fructose 6-phosphate + H+  (cytosol)

4. D Fructose 1 phosphate D glyceraldehyde 3 phosphate lyase, EC 4.1.2.13
   D-Fructose 1-phosphate ⇌ Dihydroxyacetone phosphate + D-Glyceraldehyde  (cytosol)
   Genes: k141_48_76

5. Mannose 1 phosphate guanylyltransferase, EC 2.7.7.13
   GTP + H+ + D-Mannose 1-phosphate → GDP-D-mannose + Diphosphate  (cytosol)
   Genes: k141_39_88

6. D sorbitol dehydrogenase  D fructose producing, EC 1.1.1.14, 1.1.1.15
   Nicotinamide adenine dinucleotide + D-Sorbitol → D-Fructose + H+ + Nicotinamide adenine dinucleotide - reduced  (cytosol)
   Genes: k141_38_13 or k141_55_168

Genes: k141_48_76, k141_39_88, k141_38_13, k141_55_168